Transport in Clostridium celatum
Subsystem of 36834.9 (emmamglass/ProbioticsAndWomensHealth), a genome-scale metabolic model of Clostridium celatum. It holds 44 reactions.
The model file names no subsystems; reactions are grouped by the subsystem or pathway that their identifiers have in BiGG, VMH, KEGG or MetaCyc, so a group may be only a fragment of its pathway.

reaction | equation | compartment | EC | gene rule | PMID
rxn05245_c: Trans-Rxnbwi-115362.Ce.Maizeexp.Val_Val | L-Valine [extracellular] <-> L-Valine [cytosol] | several | - | - | -
rxn09019_c: nitrite Reductase (Menaquinole-8, periplasm) | H+ [extracellular] + Nitrite [extracellular] + 3 Menaquinol 8 [extracellular] -> 3 Menaquinone 8 [cytosol] + 2 H2O [cytosol] + NH3 [cytosol] | several | - | - | -
rxn30531_c: Trithionate Reductase | Trithionate [extracellular] + Menaquinol 8 [extracellular] <-> Sulfite [cytosol] + H2S2O3 [cytosol] + Menaquinone 8 [cytosol] | several | - | - | -
rxn10604_c: sulfate transport exchange via proton symport | H+ [extracellular] + Sulfite [extracellular] <-> H+ [cytosol] + Sulfite [cytosol] | several | - | - | -
rxn13752_c: Tetrathionate Reductase | methymenaquinol 7 [extracellular] + Tetrathionate [extracellular] <-> methylmenaquinone 7 [cytosol] + 2 H2S2O3 [cytosol] | several | - | - | -
rxn13746_c: Sulfite Reductase (methylmenaquinone) | Sulfite [extracellular] + 3 methymenaquinol 7 [extracellular] <-> 3 H2O [cytosol] + H2S [cytosol] + 3 methylmenaquinone 7 [cytosol] | several | - | - | -
rxn46214_c: Cotransport of L-leucine and H+ | 2 L-Leucine [extracellular] + 2 H+ [extracellular] <-> 2 H+ [cytosol] + 2 L-Leucine [cytosol] | several | - | - | -
rxn32502_c: - | L-Glutamate [extracellular] + L-Proline [extracellular] <-> L-Glutamate [cytosol] + L-Proline [cytosol] | several | - | - | -
rxn09865_c: aspartate-glutamate peroxisomal shuttle | L-Glutamate [extracellular] + L-Aspartate [extracellular] <-> L-Glutamate [cytosol] + L-Aspartate [cytosol] | several | - | - | -
rxn08924_c: Mg2+-Importing Atpase | H2O [extracellular] + Mg [extracellular] + ATP [cytosol] -> ADP [cytosol] + Phosphate [cytosol] + H+ [cytosol] + Mg [cytosol] | several | 3.6.3.2, 7.2.2.m | - | -
rxn47471_c: Cotransport of L-methionine and H+ | 2 L-Methionine [extracellular] + 2 H+ [extracellular] <-> 2 L-Methionine [cytosol] + 2 H+ [cytosol] | several | - | - | -
rxn05222_c: tryptophan uptake | L-Tryptophan [extracellular] <-> L-Tryptophan [cytosol] | several | - | - | -
rxn29122_c: TRANS-RXN0-240.cp | BIOT [extracellular] <-> BIOT [cytosol] | several | - | - | -
rxn09300_c: Thiamine transport via diffusion (extracellular to periplasm) | Thiamin [extracellular] <-> Thiamin [cytosol] | several | - | - | -
rxn13097_c: Vitamin B6 Transport (Plasma Membrane) | Pyridoxol [extracellular] <-> Pyridoxol [cytosol] | several | - | - | -
rxn31584_c: Light_rxn_1 | 2 NADPH [cytosol] + O2 [cytosol] + 14 H+ [cytosol] -> 2 H2O [extracellular] + 2 NADP [cytosol] + 12 H+ [extracellular] | several | - | - | -
rxn05549_c: Monosaccharide-Transporting Atpase | Thyminose [extracellular] + H2O [extracellular] + ATP [cytosol] -> ADP [cytosol] + Phosphate [cytosol] + H+ [cytosol] + Thyminose [cytosol] | several | 3.6.3.17 | - | -
rxn44825_c: Cotransport of L-histidine and H+ | 2 H+ [extracellular] + 2 L-Histidine [extracellular] <-> 2 H+ [cytosol] + 2 L-Histidine [cytosol] | several | - | - | -
rxn05168_c: Nonpolar-Amino-Acid-Transporting Atpase | L-Valine [extracellular] + H2O [extracellular] + ATP [cytosol] -> ADP [cytosol] + Phosphate [cytosol] + H+ [cytosol] + L-Valine [cytosol] | several | 3.6.3.22 | - | -
rxn34523_c: Pantothenate transport via diffusion | PAN [extracellular] <-> PAN [cytosol] | several | - | - | -
rxn05149_c: Abc-Type Manganese Permease Complex | Mn2+ [extracellular] + H2O [extracellular] + ATP [cytosol] <-> Mn2+ [cytosol] + ADP [cytosol] + Phosphate [cytosol] + H+ [cytosol] | several | 3.6.3.35, 3.A.1.15.-, 7.2.2.c | - | -
rxn29888_c: Folate Transport (Plasma Membrane) | Folate [extracellular] <-> Folate [cytosol] | several | - | - | -
rxn08233_c: Chloride/Proton Antiport | 2 Cl- [extracellular] + H+ [extracellular] <-> H+ [cytosol] + 2 Cl- [cytosol] | several | - | - | -
rxn08317_c: deoxycytidine transport via diffusion (extracellular to periplasm) | Deoxycytidine [extracellular] <-> Deoxycytidine [cytosol] | several | - | - | -
rxn05513_c: calcium efflux  via ABC system | Ca2+ [extracellular] + H2O [extracellular] + ATP [cytosol] <-> ADP [cytosol] + Phosphate [cytosol] + Ca2+ [cytosol] + H+ [cytosol] | several | 3.6.3.-, 3.6.3.8, 7.2.2.h | - | -
rxn32811_c: - | 5-Hydroxyisourate [extracellular] <-> 5-Hydroxyisourate [cytosol] | several | - | - | -
rxn18579_c: ATP phosphohydrolase (polar-amino-acid-importing) | L-Tyrosine [extracellular] + H2O [extracellular] + ATP [cytosol] -> ADP [cytosol] + Phosphate [cytosol] + H+ [cytosol] + L-Tyrosine [cytosol] | several | 3.6.3.21 | - | -
rxn40745_c: Cotransport of L-phenylalanine and H+ | 2 L-Phenylalanine [extracellular] + 2 H+ [extracellular] <-> 2 L-Phenylalanine [cytosol] + 2 H+ [cytosol] | several | - | - | -
rxn12811_c: sulfate transport via sodium symport | Sulfate [extracellular] + 2 Na+ [extracellular] <-> Sulfate [cytosol] + 2 Na+ [cytosol] | several | - | - | -
rxn08293_c: deoxyadenosine transport via diffusion (extracellular to periplasm) | Deoxyadenosine [extracellular] <-> Deoxyadenosine [cytosol] | several | - | - | -
rxn10867_c: Nicotinamide Transport | Nicotinamide [extracellular] <-> Nicotinamide [cytosol] | several | - | - | -
rxn31585_c: Light_rxn_2 | 3 ADP [cytosol] + 3 Phosphate [extracellular] + 14 H+ [extracellular] <-> 3 H2O [cytosol] + 3 ATP [cytosol] + 11 H+ [cytosol] | several | - | - | -
rxn05224_c: Riboflavin permease | Riboflavin [extracellular] <-> Riboflavin [cytosol] | several | - | - | -
rxn08241_c: cobalt (Co+2) transport via diffusion (extracellular to periplasm) | Co2+ [extracellular] <-> Co2+ [cytosol] | several | - | - | -
rxn27379_c: sodium independent glutamine/arginine exchange | L-Arginine [extracellular] + L-Glutamine [extracellular] <-> L-Arginine [cytosol] + L-Glutamine [cytosol] | several | - | - | -
rxn05226_c: D-Glucose Transport Via Pep:Pyr Pts | D-Glucose [extracellular] + Phosphoenolpyruvate [cytosol] -> Pyruvate [cytosol] + D-glucose-6-phosphate [cytosol] | several | - | - | -
rxn42988_c: Cotransport of L-serine and H+ | 2 L-Serine [extracellular] + 2 H+ [extracellular] <-> 2 L-Serine [cytosol] + 2 H+ [cytosol] | several | - | - | -
rxn47074_c: Cotransport of L-cysteine and H+ | 2 H+ [extracellular] + 2 L-Cysteine [extracellular] <-> 2 H+ [cytosol] + 2 L-Cysteine [cytosol] | several | - | - | -
rxn05508_c: Trans-Rxnbwi-115637.Ce.Maizeexp.Asn_Asn | H+ [extracellular] + L-Asparagine [extracellular] <-> H+ [cytosol] + L-Asparagine [cytosol] | several | - | - | -
rxn05300_c: Trans-Rxnbwi-115637.Ce.Maizeexp.Thr_Thr | H+ [extracellular] + L-Threonine [extracellular] <-> H+ [cytosol] + L-Threonine [cytosol] | several | - | - | -
rxn05305_c: L-Lysine Transport Out Via Proton Antiport Reversible | L-Lysine [extracellular] + H+ [extracellular] <-> L-Lysine [cytosol] + H+ [cytosol] | several | - | - | -
rxn05244_c: Trans-Rxnbwi-115637.Ce.Maizeexp.Ile_Ile | H+ [extracellular] + L-Isoleucine [extracellular] <-> H+ [cytosol] + L-Isoleucine [cytosol] | several | - | - | -
rxn47859_c: Cotransport of L-alanine and H+ | 2 L-Alanine [extracellular] + 2 H+ [extracellular] <-> 2 L-Alanine [cytosol] + 2 H+ [cytosol] | several | - | - | -
rxn42058_c: Cotransport of L-glycine and H+ | 2 Glycine [extracellular] + 2 H+ [extracellular] <-> 2 Glycine [cytosol] + 2 H+ [cytosol] | several | - | - | -